One subsystem of 1528099.0 (lanl/friendlyNets), a genome-scale metabolic model of Lawsonella clevelandensis: 14 reactions and 11 genes.
The model file names no subsystems; reactions are grouped by the subsystem or pathway that their identifiers have in BiGG, VMH, KEGG or MetaCyc, so a group may be only a fragment of its pathway.

reaction | equation | compartment | EC | gene rule | PMID
N2-Acetyl-L-ornithine:2-oxoglutarate aminotransferase | 2-Oxoglutarate + N-Acetylornithine ⇌ 2-Acetamido-5-oxopentanoate + L-Glutamate | cytosol | 2.6.1.11 | VHO01711.1 | -
ATP:L-glutamate 5-phosphotransferase | L-Glutamate + ATP → L-Glutamyl 5-phosphate + ADP | cytosol | 2.7.2.11 | VHO01485.1 | -
L-glutamate-5-semialdehyde:NADP+ 5-oxidoreductase (phosphorylating) | NADPH + H+ + L-Glutamyl 5-phosphate → L-Glutamate5-semialdehyde + NADP + Phosphate | cytosol | 1.2.1.41 | VHO01491.1 | -
L-glutamate 5-semialdehyde dehydratase (spontaneous) | L-Glutamate5-semialdehyde → H2O + H+ + 1-Pyrroline-5-carboxylate | cytosol | - | - | -
L-Proline:NADP+ 5-oxidoreductase | NADP + L-Proline ⇌ 1-Pyrroline-5-carboxylate + NADPH + 2 H+ | cytosol | 1.5.1.2 | VHO00302.1 | -
L-Proline:NAD+ 5-oxidoreductase | NAD + L-Proline ⇌ NADH + 2 H+ + 1-Pyrroline-5-carboxylate | cytosol | 1.5.1.2 | VHO00302.1 | -
Acetyl-CoA:L-glutamate N-acetyltransferase | Acetyl-CoA + L-Glutamate → N-Acetyl-L-glutamate + CoA + H+ | cytosol | 2.3.1.1 | VHO01622.1 or VHO01377.1 or VHN99760.1 or VHO01708.1 | -
N2-Acetyl-L-ornithine:L-glutamate N-acetyltransferase | N-Acetylornithine + L-Glutamate ⇌ Ornithine + N-Acetyl-L-glutamate | cytosol | 2.3.1.35 | VHO01708.1 | -
Carbamoyl-phosphate:L-ornithine carbamoyltransferase | Ornithine + Carbamoylphosphate → Phosphate + H+ + Citrulline | cytosol | 2.1.3.3 | VHO01712.1 | -
L-ornithine carboxy-lyase (putrescine-forming) | Ornithine + H+ → CO2 + Putrescine | cytosol | 4.1.1.17 | - | -
carboxyspermidine:NADP+ oxidoreductase | NADPH + H+ + Putrescine + L-Aspartate4-semialdehyde → H2O + NADP + (2S)-2-amino-5-[(3-aminopropyl)amino]pentanoate | cytosol | 1.5.1.-, 1.5.1.43 | - | -
carboxyspermidine carboxy-lyase (spermidine-forming) | (2S)-2-amino-5-[(3-aminopropyl)amino]pentanoate + H+ → CO2 + Spermidine | cytosol | 4.1.1.-, 4.1.1.96 | - | -
ATP:N-acetyl-L-glutamate 5-phosphotransferase | ATP + N-Acetyl-L-glutamate ⇌ n-acetylglutamyl-phosphate + ADP | cytosol | 2.7.2.8 | VHO01710.1 | -
N-acetyl-L-glutamate-5-semialdehyde:NADP+ 5-oxidoreductase (phosphrylating) | NADPH + H+ + n-acetylglutamyl-phosphate → NADP + Phosphate + 2-Acetamido-5-oxopentanoate | cytosol | 1.2.1.38 | VHO01707.1 | -

Genes: VHO01485.1, VHO01622.1, VHO01377.1, VHN99760.1, VHO01708.1, VHO01711.1, VHO01710.1, VHO00302.1, VHO01491.1, VHO01707.1, VHO01712.1

Subsystem: Arginine and proline metabolism